Cardiolipin Biosynthesis CL(a-13:0/a-13:0/18:2(9Z,11Z)/i-18:0)[rac] (SMP0588776)

Organism: Rattus norvegicus
Category: Metabolite Pathway / Metabolic
Propagated by homology from SMP0356170

Summary:
Cardiolipin (CL) is an important component of the inner mitochondrial membrane where it constitutes about 20% of the total lipid composition. It is essential for the optimal function of numerous enzymes that are involved in mitochondrial energy metabolism (Wikipedia). Cardiolipin biosynthesis occurs mainly in the mitochondria, but there also exists an alternative synthesis route for CDP-diacylglycerol that takes place in the endoplasmic reticulum. This second route may supplement this pathway. All membrane-localized enzymes are coloured dark green in the image. First, dihydroxyacetone phosphate (or glycerone phosphate) from glycolysis is used by the cytosolic enzyme glycerol-3-phosphate dehydrogenase [NAD(+)] to synthesize sn-glycerol 3-phosphate. Second, the mitochondrial outer membrane enzyme glycerol-3-phosphate acyltransferase esterifies an acyl-group to the sn-1 position of sn-glycerol 3-phosphate to form 1-acyl-sn-glycerol 3-phosphate (lysophosphatidic acid or LPA). Third, the enzyme 1-acyl-sn-glycerol-3-phosphate acyltransferase converts LPA into phosphatidic acid (PA or 1,2-diacyl-sn-glycerol 3-phosphate) by esterifying an acyl-group to the sn-2 position of the glycerol backbone. PA is then transferred to the inner mitochondrial membrane to continue cardiolipin synthesis. Fourth, magnesium-dependent phosphatidate cytidylyltransferase catalyzes the conversion of PA into CDP-diacylglycerol. Fifth, CDP-diacylglycerol--glycerol-3-phosphate 3-phosphatidyltransferase synthesizes phosphatidylglycerophosphate (PGP). Sixth, phosphatidylglycerophosphatase and protein-tyrosine phosphatase dephosphorylates PGP to form phosphatidylglycerol (PG). Last, cardiolipin synthase catalyzes the synthesis of cardiolipin by transferring a phosphatidyl group from a second CDP-diacylglycerol to PG. It requires a divalent metal cation cofactor.

Reactions among these elements:
1. Dihydroxyacetone phosphate + NADH => Glycerol 3-phosphate + NAD; catalysed by Glycerol-3-phosphate dehydrogenase [NAD(+)], cytoplasmic
2. Anteisotridecanoyl-CoA + Glycerol 3-phosphate => Coenzyme A + LysoPA(a-13:0/0:0); catalysed by Glycerol-3-phosphate acyltransferase
3. LysoPA(a-13:0/0:0) + Anteisotridecanoyl-CoA => PA(a-13:0/a-13:0) + Coenzyme A; catalysed by 1-Acyl-sn-glycerol-3-phosphate acyltransferase epsilon
4. Cytidine triphosphate + PA(a-13:0/a-13:0) => Pyrophosphate + CDP-DG(a-13:0/a-13:0); catalysed by Phosphatidate cytidylyltransferase 2
5. CDP-DG(a-13:0/a-13:0) + Glycerol 3-phosphate => PGP(a-13:0/a-13:0) + Cytidine monophosphate; catalysed by CDP-diacylglycerol--glycerol-3-phosphate 3-phosphatidyltransferase, mitochondrial

Proteins:
Glycerol-3-phosphate dehydrogenase [NAD(+)], cytoplasmic (Gpd1, Q5I0F4); Phosphatidate cytidylyltransferase 2 (Cds2, Q91XU8); Phosphatidylglycerophosphatase and protein-tyrosine phosphatase 1 (Ptpmt1, P0C089); Glycerol-3-phosphate acyltransferase; 1-Acyl-sn-glycerol-3-phosphate acyltransferase epsilon; CDP-diacylglycerol--glycerol-3-phosphate 3-phosphatidyltransferase, mitochondrial; Cardiolipin synthase

Genes in the diagram:
Gpd1l, Gpat2, Agpat3, Pgs1, Crls1

Metabolites:
Anteisotridecanoyl-CoA; CDP-DG(18:2(9Z,11Z)/i-18:0); CDP-DG(a-13:0/a-13:0); Coenzyme A; Cytidine monophosphate; Cytidine triphosphate; Dihydroxyacetone phosphate; Glycerol 3-phosphate; Hydrogen Ion; LysoPA(a-13:0/0:0); NAD; NADH; PA(a-13:0/a-13:0); PG(16:0/16:0); PGP(a-13:0/a-13:0); Phosphate; Pyrophosphate; Water

References:
PMID 15057822, PMID 22673903, PMID 15489334, PMID 15632090